One subsystem of Path2Models BMID000000142447, a genome-scale metabolic model of Chlamydia trachomatis F/SW4: 12 reactions and 16 genes.
The model assigns no subsystems; reactions are grouped by the KEGG pathway of their KEGG reaction, so a group may be only a fragment of its pathway. Arrows are two-way because the pipeline did not curate directions.

1. D-fructose-1,6-bisphosphate D-glyceraldehyde-3-phosphate-lyase (glycerone-phosphate-forming), EC 4.1.2.13
   D-fructofuranose 1,6-bisphosphate(4-) <=> D-glyceraldehyde 3-phosphate + glycerone phosphate  (intracellular)
   Genes: FSW4_2161 or MetaCyc_GJU4_226_MONOMER

2. 2-Phospho-D-glycerate 2,3-phosphomutase, EC 5.4.2.1, 5.4.2.4
   3-phospho-D-glycerate <=> 2-phospho-D-glycerate  (intracellular)
   Genes: FSW4_7341 or MetaCyc_GJU4_763_MONOMER

3. 2-phospho-D-glycerate hydro-lyase (phosphoenolpyruvate-forming), EC 4.2.1.11
   H2O + phosphoenolpyruvate <=> 2-phospho-D-glycerate  (intracellular)
   Genes: FSW4_5971 or MetaCyc_GJU4_618_MONOMER

4. ATP:D-fructose-6-phosphate 1-phosphotransferase, EC 2.7.1.11
   H(+) + D-fructofuranose 1,6-bisphosphate(4-) + ADP <=> ATP + beta-D-fructofuranose 6-phosphate(2-)  (intracellular)
   Genes: FSW4_2061

5. D-Fructose-1,6-bisphosphate 1-phosphohydrolase, EC 3.1.3.11
   H2O + D-fructofuranose 1,6-bisphosphate(4-) <=> beta-D-fructofuranose 6-phosphate(2-) + phosphate  (intracellular)
   Genes: FSW4_2061

6. (S)-malate:NAD+ oxidoreductase, EC 1.1.1.299, 1.1.1.37, 1.1.1.38
   H(+) + NADH(2-) + oxaloacetate <=> NAD(+) + (S)-malate  (intracellular)
   Genes: FSW4_3811

7. phosphate:oxaloacetate carboxy-lyase (adding phosphate;phosphoenolpyruvate-forming), EC 4.1.1.31
   H(+) + oxaloacetate + phosphate <=> CO(2) + H2O + phosphoenolpyruvate  (intracellular)
   Genes: FSW4_7221

8. pyruvate:ferredoxin 2-oxidoreductase (CoA-acetylating), EC 1.2.7.-, 1.2.7.1
   H(+) + CO(2) + reduced ferredoxin + acetyl-CoA(4-) <=> CoA + oxidized ferredoxin + pyruvate  (intracellular)
   Genes: FSW4_2471 or FSW4_2481 or FSW4_2491 or FSW4_5671

9. ATP:pyruvate,water phosphotransferase, EC 2.7.9.2
   H2O + pyruvate + ATP <=> 2 H(+) + AMP + phosphoenolpyruvate + phosphate  (intracellular)
   Genes: FSW4_3361

10. 5,10-Methylenetetrahydrofolate:glycine hydroxymethyltransferase, EC 2.1.2.1
   (6R)-5,10-methylenetetrahydrofolate + H2O + glycine <=> L-serine + (6S)-5,6,7,8-tetrahydrofolate  (intracellular)
   Genes: FSW4_4401 or MetaCyc_GJU4_458_MONOMER

11. 5,10-methylenetetrahydromethanopterin:glycine hydroxymethyltransferase, EC 2.1.2.-, 2.1.2.1
   H2O + glycine + 5,10-methylenetetrahydromethanopterin(3-) <=> L-serine + 5,6,7,8-tetrahydromethanopterin(3-)  (intracellular)
   Genes: FSW4_4401

12. L-Serine:glyoxylate aminotransferase, EC 2.6.1.45
   L-serine + glyoxylate <=> glycine + 3-hydroxypyruvate  (intracellular)
   Genes: FSW4_4401

Subsystem: Methane metabolism